bsubtilis (hollowjellyfish0405/GEM-Analysis-gapseq-AlphaGEM-Zebrafish): glycerol-3-phosphate to hydrogen peroxide electron transport
Organism: an organism or community that the file does not name
7 reactions and 1 gene.

1. glycerol-3-phosphate dehydrogenase (menaquinone 7) (rxn05739_c0), EC 1.1.5.3
   Glycerol-3-phosphate + Menaquinone 7 => Glycerone-phosphate + mql7  (cytosol)
   Genes: sp_P18158_P18158

2. sn-glycerol 3-phosphate:ubiquinone-8 oxidoreductase (rxn08556_c0), EC 1.1.5.3
   Glycerol-3-phosphate + Ubiquinone-8 => Glycerone-phosphate + Ubiquinol-8  (cytosol)
   Genes: sp_P18158_P18158

3. glycerol-3-phosphate dehydrogenase (menaquinone-8) (rxn08557_c0), EC 1.1.5.3
   Glycerol-3-phosphate + Menaquinone 8 => Glycerone-phosphate + Menaquinol 8  (cytosol)
   Genes: sp_P18158_P18158

4. anaerobic glycerol-3-phosphate dehydrogenase (rxn08558_c0), EC 1.1.5.3
   Glycerol-3-phosphate + 2-Demethylmenaquinone 8 => Glycerone-phosphate + 2-Demethylmenaquinol 8  (cytosol)
   Genes: sp_P18158_P18158

5. glycerol-3-phosphate dehydrogenase (methylmenaquinone 7) (rxn13709_c0), EC 1.1.5.3
   Glycerol-3-phosphate + methylmenaquinone 7 => Glycerone-phosphate + methymenaquinol 7  (cytosol)
   Genes: sp_P18158_P18158

6. sn-glycerol 3-phosphate:ubiquinone oxidoreductase (rxn14017_c0), EC 1.1.5.3
   Glycerol-3-phosphate + Q => Glycerone-phosphate + QH2  (cytosol)
   Genes: sp_P18158_P18158

7. sn-glycerol 3-phosphate:quinone oxidoreductase (rxn14229_c0), EC 1.1.5.3
   Glycerol-3-phosphate + Chinone => Glycerone-phosphate + Quinol  (cytosol)
   Genes: sp_P18158_P18158